Cardiolipin Biosynthesis CL(18:0/18:0/20:3(11Z,14Z,17Z)/22:5(4Z,7Z,10Z,13Z,16Z)) (SMP0643606)

Organism: Rattus norvegicus
Category: Metabolite Pathway / Metabolic
Propagated by homology from SMP0212434

Description
Cardiolipin (CL) is an important component of the inner mitochondrial membrane where it constitutes about 20% of the total lipid composition. It is essential for the optimal function of numerous enzymes that are involved in mitochondrial energy metabolism (Wikipedia). Cardiolipin biosynthesis occurs mainly in the mitochondria, but there also exists an alternative synthesis route for CDP-diacylglycerol that takes place in the endoplasmic reticulum. This second route may supplement this pathway. All membrane-localized enzymes are coloured dark green in the image. First, dihydroxyacetone phosphate (or glycerone phosphate) from glycolysis is used by the cytosolic enzyme glycerol-3-phosphate dehydrogenase [NAD(+)] to synthesize sn-glycerol 3-phosphate. Second, the mitochondrial outer membrane enzyme glycerol-3-phosphate acyltransferase esterifies an acyl-group to the sn-1 position of sn-glycerol 3-phosphate to form 1-acyl-sn-glycerol 3-phosphate (lysophosphatidic acid or LPA). Third, the enzyme 1-acyl-sn-glycerol-3-phosphate acyltransferase converts LPA into phosphatidic acid (PA or 1,2-diacyl-sn-glycerol 3-phosphate) by esterifying an acyl-group to the sn-2 position of the glycerol backbone. PA is then transferred to the inner mitochondrial membrane to continue cardiolipin synthesis. Fourth, magnesium-dependent phosphatidate cytidylyltransferase catalyzes the conversion of PA into CDP-diacylglycerol. Fifth, CDP-diacylglycerol--glycerol-3-phosphate 3-phosphatidyltransferase synthesizes phosphatidylglycerophosphate (PGP). Sixth, phosphatidylglycerophosphatase and protein-tyrosine phosphatase dephosphorylates PGP to form phosphatidylglycerol (PG). Last, cardiolipin synthase catalyzes the synthesis of cardiolipin by transferring a phosphatidyl group from a second CDP-diacylglycerol to PG. It requires a divalent metal cation cofactor.

References
PMID 15057822, PMID 22673903, PMID 15489334, PMID 15632090